Lactobacillus pantheris DSM 15945 = JCM 12539 = NBRC 106106 (Tjmoutinho/Lactobacillus), a genome-scale metabolic model of Lacticaseibacillus pantheris DSM 15945 = JCM 12539 = NBRC 106106: subsystems with one or two reactions
The model file names no subsystems; reactions are grouped by the subsystem or pathway that their identifiers have in BiGG, VMH, KEGG or MetaCyc, so a group may be only a fragment of its pathway.

1. trans-2-Methyl-5-isopropylhexa-2,5-dienal dehydrogenase, EC 1.2.1.-
   H2O + NAD + trans-2-Methyl-5-isopropylhexa-2,5-dienal <=> NADH + 2 H+ + trans-2-Methyl-5-isopropylhexa-2,5-dienoic acid  (cytosol)
   Genes: 1423783_._4_._peg_._356
2. cis-2-Methyl-5-isopropylhexa-2,5-dienal dehydrogenase, EC 1.2.1.-
   H2O + NAD + cis-2-Methyl-5-isopropylhexa-2,5-dienal <=> NADH + 2 H+ + cis-2-Methyl-5-isopropylhexa-2,5-dienoic acid  (cytosol)
   Genes: 1423783_._4_._peg_._356
Subsystem: Limonene and pinene degradation

1. S-ribosylhomocysteine lyase, EC 4.4.1.21
   S-Ribosylhomocysteine => Homocysteine + 4-5-dihydroxy-2-3-pentanedione  (cytosol)
   Genes: 1423783_._4_._peg_._2027
Subsystem: S-adenosyl-L-methionine cycle I

1. Spermidine:putrescine 4-aminobutyltransferase (propane-1,3-diamine-forming), EC 2.5.1.44, 2.5.1.45
   Putrescine + Spermidine <=> 1,3-Propanediamine + Homospermidine  (cytosol)
   Genes: 1423783_._4_._peg_._366
Subsystem: homospermidine biosynthesis

1. sn-glycerol 3-phosphate:ubiquinone-8 oxidoreductase, EC 1.1.5.3, 1.1.99.5
   Glycerol-3-phosphate + Ubiquinone-8 => Glycerone-phosphate + Ubiquinol-8  (cytosol)
   Genes: 1423783_._4_._peg_._40
2. anaerobic glycerol-3-phosphate dehydrogenase, EC 1.1.5.3, 1.1.99.5
   Glycerol-3-phosphate + 2-Demethylmenaquinone 8 => Glycerone-phosphate + 2-Demethylmenaquinol 8  (cytosol)
   Genes: 1423783_._4_._peg_._40
Subsystem: glycerol-3-phosphate to cytochrome bo oxidase electron transfer

1. diphosphate phosphohydrolase, EC 3.6.1.1
   H2O + PPi => 2 Phosphate + H+  (cytosol)
   Genes: 1423783_._4_._peg_._1673 or 1423783_._4_._peg_._93
Subsystem: (aminomethyl)phosphonate degradation

1. Putrescine:putrescine 4-aminobutyltransferase (ammonia-forming), EC 2.5.1.44
   2 Putrescine <=> NH3 + Homospermidine  (cytosol)
   Genes: 1423783_._4_._peg_._366
Subsystem: Tropane, piperidine and pyridine alkaloid biosynthesis

1. N-Acetyl-beta-alanine amidohydrolase, EC 3.5.1.21
   H2O + N-Acetyl-beta-alanine <=> Acetate + beta-Alanine  (cytosol)
   Genes: 1423783_._4_._peg_._1099
2. beta-alanyl-CoA ammonia-lyase (acryloyl-CoA-forming), EC 4.3.1.6
   beta-Alanyl-CoA <=> NH3 + Acrylyl-CoA  (cytosol)
   Genes: 1423783_._4_._peg_._1883
Subsystem: beta-Alanine metabolism

1. CTP:ethanolamine-phosphate cytidylyltransferase, EC 2.7.7.14
   CTP + Ciliatine <=> PPi + H+ + CMPciliatine  (cytosol)
   Genes: 1423783_._4_._peg_._543
2. (2-Aminoethyl)phosphonate:pyruvate aminotransferase, EC 2.6.1.37
   Pyruvate + Ciliatine <=> L-Alanine + Phosphonoacetaldehyde  (cytosol)
   Genes: 1423783_._4_._peg_._1797
Subsystem: Phosphonate and phosphinate metabolism

1. galactarate hydro-lyase (5-dehydro-4-deoxy-D-glucarate-forming), EC 4.2.1.42
   D-Mucic acid => H2O + 5-Dehydro-4-deoxy-D-glucarate  (cytosol)
   Genes: 1423783_._4_._peg_._755
2. rxn07493, EC 2.7.7.-, 2.7.7.69
   Phosphate + H+ + GDP-L-galactose <=> GDP + L-Galactose 1-phosphate  (cytosol)
   Genes: 1423783_._4_._peg_._1719
Subsystem: Ascorbate and aldarate metabolism

1. ATP:acetate phosphotransferase, EC 2.7.2.1, 2.7.2.15
   ATP + Acetate <=> ADP + Acetylphosphate  (cytosol)
   Genes: 1423783_._4_._peg_._2283 or 1423783_._4_._peg_._256
2. acetyl-CoA:phosphate acetyltransferase, EC 2.3.1.8
   Phosphate + Acetyl-CoA <=> CoA + Acetylphosphate  (cytosol)
   Genes: 1423783_._4_._peg_._893
Subsystem: Taurine and hypotaurine metabolism

1. acetaldehyde:NAD+ oxidoreductase (CoA-acetylating), EC 1.2.1.10
   NAD + CoA + Acetaldehyde <=> NADH + Acetyl-CoA + H+  (cytosol)
   Genes: 1423783_._4_._peg_._5
Subsystem: Phenylalanine metabolism

1. Acetyl-CoA:acetyl-CoA C-acetyltransferase, EC 2.3.1.9
   2 Acetyl-CoA <=> CoA + Acetoacetyl-CoA  (cytosol)
   Genes: 1423783_._4_._peg_._742 or 1423783_._4_._peg_._742
2. primary_alcohol:NAD+ oxidoreductase, EC 1.1.1.1, 1.1.1.71
   NAD + 1-Alcohol <=> NADH + H+ + RCHO  (cytosol)
   Genes: 1423783_._4_._peg_._1041 or 1423783_._4_._peg_._1969 or 1423783_._4_._peg_._5
Subsystem: Fatty Acid Degradation

1. rxn07312, EC 2.1.1.41
   S-Adenosyl-L-methionine + Cycloartenol <=> S-Adenosyl-homocysteine + H+ + 24-Methylenecycloartanol  (cytosol)
   Genes: 1423783_._4_._peg_._1531
2. S-Adenosyl-L-methionine:zymosterol C-methyltransferase, EC 2.1.1.41
   S-Adenosyl-L-methionine + Zymosterol <=> S-Adenosyl-homocysteine + H+ + Fecosterol  (cytosol)
   Genes: 1423783_._4_._peg_._1531
Subsystem: Steroid biosynthesis

1. sucrose:sucrose 1'-beta-D-fructosyltransferase, EC 2.4.1.99
   2 Sucrose <=> D-Glucose + 1F-beta-D-Fructosylsucrose  (cytosol)
   Genes: 1423783_._4_._peg_._605 or 1423783_._4_._peg_._780
Subsystem: fructan biosynthesis

1. glycerol transport in/out via diffusion reversible
   Glycerol [cytosol] <=> Glycerol [extracellular]
   Genes: 1423783_._4_._peg_._1865 or 1423783_._4_._peg_._266 or 1423783_._4_._peg_._41
Subsystem: glycerol degradation I

1. ATP:3'-dephospho-CoA 5-triphosphoribosyltransferase, EC 2.4.2.52, 2.7.8.25
   ATP + Dephospho-CoA <=> Adenine + 2'-(5''-triphosphoribosyl)-3'-dephospho-CoA  (cytosol)
   Genes: 1423783_._4_._peg_._831
Subsystem: citrate lyase activation

1. Acylneuraminyl hydrolase, EC 3.2.1.18
   Neu5Ac + Cerebroside <=> H2O + GM4  (cytosol)
   Genes: 1423783_._4_._peg_._1262 or 1423783_._4_._peg_._1381
Subsystem: Sphingolipid metabolism

1. L-3-Aminobutyryl-CoA ammonia-lyase, EC 4.3.1.14
   L-3-Aminobutyryl-CoA <=> NH3 + H+ + Crotonyl-CoA  (cytosol)
   Genes: 1423783_._4_._peg_._1005
2. 6-Amino-2-oxohexanoate cyclation
   2-Oxo-6-aminocaproate => H2O + H+ + delta1-Piperideine-2-carboxylate  (cytosol)
Subsystem: Lysine degradation

1. ATP:1D-myo-inositol-1,3,4,6-tetrakisphosphate 5-phosphotransferase, EC 2.7.1.140
   ATP + Inositol 1,3,4,6-tetrakisphosphate <=> ADP + Inositol 1,3,4,5,6-pentakisphosphate  (cytosol)
   Genes: 1423783_._4_._peg_._1373 or 1423783_._4_._peg_._885
Subsystem: Inositol phosphate metabolism

1. rxn03762, EC 2.5.1.66
   L-Arginine + Glyceraldehyde3-phosphate <=> Phosphate + H+ + L-N2-(2-Carboxyethyl)arginine  (cytosol)
   Genes: 1423783_._4_._peg_._1491
Subsystem: Clavulanic acid biosynthesis

1. ATP:riboflavin 5'-phosphotransferase, EC 2.7.1.26
   ATP + Riboflavin <=> ADP + FMN + H+  (cytosol)
   Genes: 1423783_._4_._peg_._415 and 1423783_._4_._peg_._415
2. ATP:FMN adenylyltransferase, EC 2.7.7.2
   ATP + FMN => PPi + FAD  (cytosol)
   Genes: 1423783_._4_._peg_._415 and 1423783_._4_._peg_._415
Subsystem: Riboflavin metabolism

1. acetyl-CoA:acetoacetyl-CoA C-acetyltransferase (thioester-hydrolysing, carboxymethyl-forming), EC 2.3.3.10, 4.1.3.5
   H2O + Acetyl-CoA + Acetoacetyl-CoA => CoA + H+ + HMG-CoA  (cytosol)
   Genes: 1423783_._4_._peg_._744
Subsystem: Synthesis and degradation of ketone bodies

1. Glutathione: 15-HPETE oxidoreductase, EC 1.11.1.9
   2 GSH + 15(S)-HPETE <=> H2O + Oxidized glutathione + 15(S)-HETE  (cytosol)
   Genes: 1423783_._4_._peg_._2067
2. Glutathione: 5-HPETE oxidoreductase, EC 1.11.1.9
   2 GSH + 5(S)-HPETE <=> H2O + Oxidized glutathione + 5-HETE  (cytosol)
   Genes: 1423783_._4_._peg_._2067
Subsystem: Arachidonic acid metabolism

1. rxn07261, EC 2.7.8.1
   CMP + 2 H+ + Plasmenylethanolamine <=> CDPethanolamine + 1-Alkenyl-2-acylglycerol  (cytosol)
   Genes: 1423783_._4_._peg_._2111
2. CDPethanolamine:1-alkyl-2-acylglycerol ethanolaminephosphotransferase, EC 2.7.8.1
   CDPethanolamine + 1-Alkyl-2-acylglycerol <=> CMP + 2 H+ + 1-Alkyl-2-acylglycerophosphoethanolamine  (cytosol)
   Genes: 1423783_._4_._peg_._2111
Subsystem: Ether lipid metabolism

1. GTP 7,8-8,9-dihydrolase, EC 3.5.4.16
   H2O + GTP => Formate + H+ + 7,8-Dihydroneopterin 3'-triphosphate  (cytosol)
   Genes: 1423783_._4_._peg_._2071
2. 1,4-dihydroxy-2-naphthoate octaprenyltransferase, EC 2.5.1.74
   1-4-Dihydroxy-2-naphthoate + Farnesylfarnesylgeraniol => CO2 + PPi + 2-Demethylmenaquinol 8  (cytosol)
Subsystem: superpathway of chorismate metabolism

1. rxn03921, EC 1.2.1.-
   H2O + NAD + 1-Hydroxy-2-naphthaldehyde <=> NADH + 2 H+ + 1-Hydroxy-2-naphthoate  (cytosol)
   Genes: 1423783_._4_._peg_._356
2. 2-formylbenzoate:NAD+ oxidoreductase, EC 1.2.1.78
   H2O + NAD + o-Formylbenzoic acid <=> NADH + 2 H+ + Phthalate  (cytosol)
   Genes: 1423783_._4_._peg_._356
Subsystem: Polycyclic aromatic hydrocarbon degradation

1. trans-3-Chloro-2-propene-1-ol:NAD+ oxidoreductase, EC 1.1.1.1
   NAD + trans-3-Chloro-2-propene-1-ol <=> NADH + H+ + 3-Chloroallyl aldehyde  (cytosol)
   Genes: 1423783_._4_._peg_._1041 or 1423783_._4_._peg_._1969 or 1423783_._4_._peg_._5
2. cis-3-Chloro-2-propene-1-ol:NAD+ oxidoreductase, EC 1.1.1.1
   NAD + cis-3-Chloro-2-propene-1-ol <=> NADH + H+ + cis-3-Chloroallyl aldehyde  (cytosol)
   Genes: 1423783_._4_._peg_._1041 or 1423783_._4_._peg_._1969 or 1423783_._4_._peg_._5
Subsystem: Chloroalkane and chloroalkene degradation

1. S-Adenosyl-L-methionine:5,7,4'-trihydroxyflavone 4'-O-methyltransferase, EC 2.1.1.75
   S-Adenosyl-L-methionine + Apigenin <=> S-Adenosyl-homocysteine + H+ + Acacetin  (cytosol)
   Genes: 1423783_._4_._peg_._1477
Subsystem: Flavone and flavonol biosynthesis

1. (R)-Acetoin racemase, EC 5.1.2.4
   ACTN <=> (S)-Acetoin  (cytosol)
   Genes: 1423783_._4_._peg_._481
2. Acetoacetate:CoA ligase (AMP-forming), EC 6.2.1.16
   ATP + CoA + Acetoacetate => PPi + AMP + H+ + Acetoacetyl-CoA  (cytosol)
   Genes: 1423783_._4_._peg_._2012 or 1423783_._4_._peg_._87
Subsystem: Butanoate metabolism

1. Farnesyl diphosphate:Isopentenyl diphosphate farnesyl cistransferase, EC 2.5.1.-
   Isopentenyldiphosphate + Farnesyldiphosphate => PPi + H+ + trans,trans,cis-Geranylgeranyl diphosphate  (cytosol)
   Genes: 1423783_._4_._peg_._441
Subsystem: rubber biosynthesis

1. nitrite:NADP+ oxidoreductase, EC 1.7.1.2, 1.7.1.3
   H2O + NADP + Nitrite <=> NADPH + H+ + Nitrate  (cytosol)
   Genes: 1423783_._4_._peg_._2200
Subsystem: Nitrogen metabolism

1. dimethylallyl-diphosphate:leachianone-G 2''-dimethylallyltransferase, EC 2.5.1.71
   DMAPP + Leachianone G <=> PPi + H+ + Sophoraflavanone G  (cytosol)
   Genes: 1423783_._4_._peg_._510
Subsystem: sophoraflavanone G biosynthesis

1. Phosphoenolpyruvate:glycerone phosphotransferase, EC 2.7.1.121
   Phosphoenolpyruvate + Glycerone <=> Pyruvate + Glycerone-phosphate  (cytosol)
   Genes: 1423783_._4_._peg_._267 or 1423783_._4_._peg_._267 or 1423783_._4_._peg_._268 or (1423783_._4_._peg_._269 or 1423783_._4_._peg_._270)
Subsystem: glycerol degradation V

1. rxn11040, EC 1.1.1.343, 1.1.1.44
   NAD + 6-Phospho-D-gluconate <=> NADH + CO2 + D-Ribulose5-phosphate  (cytosol)
   Genes: 1423783_._4_._peg_._537
Subsystem: heterolactic fermentation

1. rxn03366, EC 1.2.1.-
   H2O + NADP + 5-(2'-Formylethyl)-4,6-dihydroxypicolinate <=> NADPH + 2 H+ + 5-(2'-Carboxyethyl)-4,6-dihydroxypicolinate  (cytosol)
   Genes: 1423783_._4_._peg_._356
2. rxn03365, EC 1.2.1.-
   H2O + NAD + 5-(2'-Formylethyl)-4,6-dihydroxypicolinate <=> NADH + 2 H+ + 5-(2'-Carboxyethyl)-4,6-dihydroxypicolinate  (cytosol)
   Genes: 1423783_._4_._peg_._356
Subsystem: Tryptophan metabolism

1. F(1)-ATPase, EC 3.6.3.14, 7.1.2.2
   ADP [cytosol] + Phosphate [cytosol] + 4 H+ [extracellular] <=> H2O [cytosol] + ATP [cytosol] + 3 H+ [cytosol]
   Genes: 1423783_._4_._peg_._836 and 1423783_._4_._peg_._837 and 1423783_._4_._peg_._838 and 1423783_._4_._peg_._839
Subsystem: ATP biosynthesis

1. alanine racemase, EC 5.1.1.1
   L-Alanine <=> D-Alanine  (cytosol)
   Genes: 1423783_._4_._peg_._2230 or 1423783_._4_._peg_._363
2. D-AlanineD-Alanine ligase (ADP-forming), EC 6.3.2.4
   ATP + 2 D-Alanine => ADP + Phosphate + H+ + Ala-Ala  (cytosol)
Subsystem: D-Alanine metabolism

1. (S)-malate hydro-lyase (fumarate-forming), EC 4.2.1.2
   L-Malate <=> H2O + Fumarate  (cytosol)
   Genes: 1423783_._4_._peg_._1573
Subsystem: Citrate cycle (TCA cycle)

1. CTP:3-deoxy-D-manno-octulosonate cytidylyltransferase, EC 2.7.7.38
   CTP + KDO => PPi + H+ + CMP-KDO  (cytosol)
   Genes: 1423783_._4_._peg_._440
Subsystem: Lipopolysaccharide biosynthesis

1. D-lactate dehydrogenase, EC 1.1.-.-, 1.1.2.4, 1.1.5.-
   D-Lactate + Ubiquinone-8 => Pyruvate + Ubiquinol-8  (cytosol)
   Genes: 1423783_._4_._peg_._2186 or 1423783_._4_._peg_._921
Subsystem: superpathway of methylglyoxal degradation

1. 2'-hydroxybiphenyl-2-sulfinate sulfohydrolase, EC 3.13.1.3
   H2O + 2'-Hydroxybiphenyl-2-sulfinate <=> Sulfite + 2-Biphenylol  (cytosol)
   Genes: 1423783_._4_._peg_._2470
Subsystem: dibenzothiophene desulfurization

1. violaxanthin-neoxanthin isomerase (epoxide-opening), EC 5.3.99.9
   Violaxanthin <=> Neoxanthin  (cytosol)
   Genes: 1423783_._4_._peg_._1458 or 1423783_._4_._peg_._43
2. violaxanthin-neoxanthin isomerase (epoxide-opening), EC 5.3.99.9
   9'-cis-Neoxanthin <=> 9-cis-Violaxanthin  (cytosol)
   Genes: 1423783_._4_._peg_._1458 or 1423783_._4_._peg_._43
Subsystem: Carotenoid biosynthesis

1. (Z)-phenylacetaldehyde-oxime hydro-lyase, EC 4.99.1.7
   (Z)-Phenylacetaldehyde oxime <=> H2O + Benzyl cyanide  (cytosol)
   Genes: 1423783_._4_._peg_._2230 or 1423783_._4_._peg_._363
Subsystem: Cyanoamino acid metabolism

1. Trichloroethanol:NAD+ oxidoreductase, EC 1.1.1.1
   NADH + H+ + Chloral hydrate <=> H2O + NAD + Trichloroethanol  (cytosol)
   Genes: 1423783_._4_._peg_._1041 or 1423783_._4_._peg_._1969 or 1423783_._4_._peg_._5
Subsystem: Metabolism of xenobiotics by cytochrome P450

1. ATP:glycerol 3-phosphotransferase, EC 2.7.1.30
   ATP + Glycerol <=> ADP + H+ + Glycerol-3-phosphate  (cytosol)
   Genes: 1423783_._4_._peg_._39
2. Glycerol:NAD+ oxidoreductase, EC 1.1.1.-, 1.1.1.1, 1.1.1.21
   NAD + Glycerol <=> NADH + H+ + D-Glyceraldehyde  (cytosol)
   Genes: 1423783_._4_._peg_._1041 or 1423783_._4_._peg_._1969 or 1423783_._4_._peg_._5
Subsystem: Glycerolipid metabolism

1. CMP-N-acetylneuraminate:alpha-N-acetylneuraminyl-2,3-beta-D-galactoside alpha-2,8-N-acetylneuraminyltransferase, EC 2.4.99.8
   CMP-N-acetylneuraminate + GM3 <=> CMP + H+ + GD3  (cytosol)
   Genes: 1423783_._4_._peg_._494
Subsystem: Glycosphingolipid biosynthesis - ganglio series

1. 4-Carboxymuconolactone carboxy-lyase, EC 4.1.1.44
   H+ + 4-Carboxymuconolactone => CO2 + 3-oxoadipate-enol-lactone  (cytosol)
   Genes: 1423783_._4_._peg_._1161
2. 4-hydroxybenzoate,NADPH:oxygen oxidoreductase (1-hydroxylating, decarboxylating), EC 1.14.13.64
   H2O + NADP + CO2 + Quinol => NADPH + O2 + 2 H+ + 4-Hydroxybenzoate  (cytosol)
Subsystem: Benzoate degradation

1. S-methylmethionine homocysteine transmethylase, EC 2.1.1.10
   Homocysteine + S-Methyl-L-methionine <=> 2 L-Methionine + H+  (cytosol)
   Genes: 1423783_._4_._peg_._2091
Subsystem: L-methionine salvage from L-homocysteine

1. acyl-coenzyme A ligase, EC 6.2.1.3
   ATP + CoA + ocdca => PPi + AMP + H+ + strcoa  (cytosol)
   Genes: 1423783_._4_._peg_._2012 or 1423783_._4_._peg_._87
2. acyl-coenzyme A ligase, EC 6.2.1.3
   ATP + CoA + Myristic acid => PPi + AMP + H+ + Myristoyl-CoA  (cytosol)
   Genes: 1423783_._4_._peg_._2012 or 1423783_._4_._peg_._87
Subsystem: long-chain fatty acid activation

1. rxn04658, EC 1.2.1.-
   NADPH + H+ + N2-Acetyl-L-aminoadipyl-delta-phosphate => NADP + Phosphate + N2-Acetyl-L-aminoadipate semialdehyde  (cytosol)
   Genes: 1423783_._4_._peg_._356
Subsystem: L-lysine biosynthesis V

1. 5-fluorouridine monophosphate:diphosphate phospho-alpha-D-ribosyl-transferase, EC 2.4.2.10
   PRPP + 5-FU <=> PPi + 5-Fluorouridine monophosphate  (cytosol)
   Genes: 1423783_._4_._peg_._912
2. 5'-deoxy-5-fluorocytidine aminohydrolase, EC 3.5.4.5
   H2O + H+ + 5'-Deoxy-5-fluorocytidine <=> NH3 + Doxifluridine  (cytosol)
   Genes: 1423783_._4_._peg_._1898
Subsystem: Drug metabolism - other enzymes

1. methyloxaloacetate carboxy-lyase (2-oxobutanoate-forming), EC 4.1.1.3
   CO2 + 2-Oxobutyrate <=> H+ + Methyloxaloacetate  (cytosol)
   Genes: 1423783_._4_._peg_._1641
Subsystem: C5-Branched dibasic acid metabolism

1. 4-Hydroxyphenylpyruvate:oxygen oxidoreductase (decarboxylating), EC 1.2.3.13
   O2 + 2 p-hydroxyphenylpyruvate <=> 2 CO2 + 2 4-Hydroxyphenylacetate  (cytosol)
   Genes: 1423783_._4_._peg_._557
2. 3,4-Dihydroxyphenylethyleneglycol:NAD+ oxidoreductase, EC 1.1.1.1
   NAD + 3,4-Dihydroxyphenylethyleneglycol <=> NADH + H+ + 3,4-Dihydroxymandelaldehyde  (cytosol)
   Genes: 1423783_._4_._peg_._1041 or 1423783_._4_._peg_._1969 or 1423783_._4_._peg_._5
Subsystem: Tyrosine metabolism

1. ATP:Sedoheptulose 7-phosphate 1-phosphotransferase, EC 2.7.1.11
   ATP + Sedoheptulose7-phosphate <=> ADP + H+ + Sedoheptulose 1,7-bisphosphate  (cytosol)
   Genes: 1423783_._4_._peg_._1736 or 1423783_._4_._peg_._1145
Subsystem: sedoheptulose bisphosphate bypass

1. D-glucose-6-phosphate:NADP+ 1-oxidoreductase, EC 1.1.1.363, 1.1.1.49
   NADP + D-glucose-6-phosphate <=> NADPH + H+ + 6-phospho-D-glucono-1-5-lactone  (cytosol)
   Genes: 1423783_._4_._peg_._1893
Subsystem: pentose phosphate pathway (oxidative branch) I

1. D-Arabinonate hydro-lyase, EC 4.2.1.5
   D-Arabinonate <=> H2O + 2-Dehydro-3-deoxy-D-xylonate  (cytosol)
   Genes: 1423783_._4_._peg_._2467
Subsystem: superpathway of pentose and pentitol degradation

1. (S)-3-methyl-2-oxopentanoate:NAD+ 2-oxidoreductase (CoA-methylbutanoylating), EC 1.2.1.-, 1.2.1.25
   NAD + CoA + 3MOP => NADH + CO2 + 2-Methylbutyryl-CoA  (cytosol)
Subsystem: L-isoleucine degradation I

1. UDP-N-acetyl-D-glucosamine:undecaprenyl-phosphate N-acetyl-D-glucosamine phosphotransferase, EC 2.7.8.33
   UDP-N-acetylglucosamine + Undecaprenylphosphate => UMP + Undecaprenyl diphospho N-acetyl-glucosamine  (cytosol)
Subsystem: enterobacterial common antigen biosynthesis

1. S-adenosyl-L-methionine:N,N-dimethylglycine N-methyltransferase, EC 2.1.1.-, 2.1.1.157, 2.1.1.161
   S-Adenosyl-homocysteine + H+ + BET => S-Adenosyl-L-methionine + Dimethylglycine  (cytosol)
2. S-adenosyl-L-methionine:sarcosine N-methyltransferase, EC 2.1.1.-, 2.1.1.156, 2.1.1.157
   S-Adenosyl-homocysteine + H+ + Dimethylglycine => S-Adenosyl-L-methionine + Sarcosine  (cytosol)
Subsystem: glycine betaine biosynthesis IV (from glycine)

1. UDP-N-acetyl-D-mannosamine:N-acetyl-beta-D-glucosaminyldiphosphoundecaprenol beta-1,4-N-acetylmannosaminyltransferase, EC 2.4.1.187
   UDP-N-acetyl-D-mannosamine + Undecaprenyl diphospho N-acetyl-glucosamine => UDP + N-Acetyl-beta-D-mannosaminyl-1,4-N-acetyl-D- glucosaminyldiphosphoundecaprenol  (cytosol)
Subsystem: poly(ribitol phosphate) wall teichoic acid biosynthesis I (B. subtilis)

1. 4-methyl-2-oxopentanoate:NAD+ oxidoreductase (CoA-mehtylpropanoylating), EC 1.2.1.25
   NAD + CoA + 4MOP => NADH + CO2 + Isovaleryl-CoA  (cytosol)
Subsystem: L-leucine degradation I